1218108.3 (emmamglass/ProbioticsAndWomensHealth): Inositol phosphate metabolism
Organism: Empedobacter brevis NBRC 14943 = ATCC 43319
3 reactions and 4 genes.
The model file names no subsystems; reactions are grouped by the subsystem or pathway that their identifiers have in BiGG, VMH, KEGG or MetaCyc, so a group may be only a fragment of its pathway.
Identifiers like vte:BHY08_01340 are KEGG genes, often of other species, which seem to stand in for this genome's matching genes.

- (+)-chiro-inositol + NAD <-> (2R,3R,4S,5S,6R)-2,3,4,5,6-pentahydroxycyclohexanone + NADH + H+ in the cytosol. D-Chiro-Inositol:Nad+ Oxidoreductase (EC 1.1.1.18, 1.1.1.369), encoded by vte:BHY08_01340 or pet:PEIBARAKI_5941.
- Phytate + H2O <-> Inositol 1,2,4,5,6-pentakisphosphate + Phosphate in the cytosol. Myo-Inositol-Hexaphosphate 3-Phosphohydrolase (EC 3.1.3.62, 3.1.3.8), encoded by ebv:F0358_14620.
- scyllo-Inositol + NADP <-> NADPH + H+ + 2-Inosose in the cytosol. scyllo-inositol:NADP+ oxidoreductase (EC 1.1.1.-, 1.1.1.371), encoded by eav:EH197_02930.

Genes: vte:BHY08_01340, pet:PEIBARAKI_5941, ebv:F0358_14620, eav:EH197_02930